Citrate cycle (TCA cycle) in Escherichia coli O45:K1 (strain S88 / ExPEC)
Subsystem of Path2Models BMID000000141772, a genome-scale metabolic model of Escherichia coli O45:K1 (strain S88 / ExPEC). It holds 25 reactions and 59 genes.
The model assigns no subsystems; reactions are grouped by the KEGG pathway of their KEGG reaction, so a group may be only a fragment of its pathway. Arrows are two-way because the pipeline did not curate directions.

1. oxalosuccinate carboxy-lyase (2-oxoglutarate-forming) (MNXR5404_i), EC 1.1.1.41, 1.1.1.42, 4.1.1.-
   H(+) + oxalatosuccinate(3-) <-> CO(2) + 2-oxoglutarate  (intracellular)
   Genes: ECS88_1151 or MetaCyc_GJWP_1151_MONOMER
   KEGG R00268

2. R00621 (MNXR59171_i), EC 1.2.4.2
   2 H(+) + 2-oxoglutarate + Thiamine diphosphate <-> CO(2) + 3-Carboxy-1-hydroxypropyl-ThPP  (intracellular)
   Genes: ECS88_0751 or ECS88_4534 or ECS88_0125 or ECS88_0752 or ECS88_4535 or ECS88_4536
   KEGG R00621

3. R03316 (MNXR59473_i), EC 1.2.4.2
   [Dihydrolipoyllysine-residue succinyltransferase] S-succinyldihydrolipoyllysine + Thiamine diphosphate <-> 3-Carboxy-1-hydroxypropyl-ThPP + Enzyme N6-(lipoyl)lysine  (intracellular)
   Genes: ECS88_0751 or ECS88_4534 or ECS88_0125 or ECS88_0752 or ECS88_4535 or ECS88_4536
   KEGG R03316

4. R03270 (MNXR59470_i), EC 1.2.4.1
   H(+) + [Dihydrolipoyllysine-residue acetyltransferase] S-acetyldihydrolipoyllysine + Thiamine diphosphate <-> 2-Hydroxyethyl-ThPP + Enzyme N6-(lipoyl)lysine  (intracellular)
   Genes: ECS88_0123 or ECS88_0124 or ECS88_0125 or ECS88_4536
   KEGG R03270

5. pyruvate:thiamin diphosphate acetaldehydetransferase (decarboxylating) (MNXR59103_i), EC 1.2.4.1, 2.2.1.6, 4.1.1.1
   H(+) + H(+) + pyruvate + Thiamine diphosphate <-> CO(2) + 2-Hydroxyethyl-ThPP  (intracellular)
   Genes: ECS88_0123 or ECS88_0081 or ECS88_0082 or ECS88_4095 or ECS88_4096 or ECS88_4191 or ECS88_4192 or ECS88_0124 or ECS88_0125 or ECS88_4536 or MetaCyc_GJWP_895_MONOMER or MetaCyc_GJWP_126_MONOMER
   KEGG R00014

6. ATP:oxaloacetate carboxy-lyase (transphosphorylating;phosphoenolpyruvate-forming) (MNXR4383_i), EC 4.1.1.49
   CO(2) + ADP + phosphoenolpyruvate <-> ATP + oxaloacetate  (intracellular)
   Genes: ECS88_3790 or ECS88_4411 or MetaCyc_GJWP_3776_MONOMER
   KEGG R00341

7. acetyl-CoA:oxaloacetate C-acetyltransferase (thioester-hydrolysing) (MNXR1298_i), EC 2.3.3.1, 2.3.3.3, 4.1.3.7
   H2O + acetyl-CoA(4-) + oxaloacetate <-> H(+) + CoA + citrate  (intracellular)
   Genes: ECS88_0745 or ECS88_0656 or ECS88_0657 or ECS88_0658 or MetaCyc_GJWP_340_MONOMER or MetaCyc_GJWP_743_MONOMER
   KEGG R00351

8. citrate hydro-lyase (cis-aconitate-forming) (MNXR443_i), EC 4.2.1.3, 4.2.1.4
   H2O + cis-aconitate(3-) <-> citrate  (intracellular)
   Genes: ECS88_0127 or ECS88_0788 or ECS88_1416 or MetaCyc_GJWP_130_MONOMER or MetaCyc_GJWP_1420_MONOMER
   KEGG R01325

9. acetyl-CoA:oxaloacetate C-acetyltransferase [(pro-S)-carboxymethyl-forming, ADP-phosphorylating] (MNXR389_i), EC 2.3.3.8, 4.1.3.6
   CoA + citrate + ATP <-> acetyl-CoA(4-) + oxaloacetate + ADP + phosphate  (intracellular)
   Genes: ECS88_0745 or ECS88_0656 or ECS88_0657 or ECS88_0658
   KEGG R00352

10. acetyl-CoA:enzyme N6-(dihydrolipoyl)lysine S-acetyltransferase (MNXR15075_i), EC 2.3.1.12
   dihydrolipoylprotein + acetyl-CoA(4-) <-> CoA + [Dihydrolipoyllysine-residue acetyltransferase] S-acetyldihydrolipoyllysine  (intracellular)
   Genes: ECS88_0124 or ECS88_0123 or ECS88_0125 or ECS88_4536
   KEGG R02569

11. pyruvate:ferredoxin 2-oxidoreductase (CoA-acetylating) (MNXR56605_i), EC 1.2.7.-, 1.2.7.1
   H(+) + CO(2) + reduced ferredoxin + acetyl-CoA(4-) <-> CoA + oxidized ferredoxin + pyruvate  (intracellular)
   Genes: ECS88_0123 or ECS88_0124 or ECS88_0125 or ECS88_0840 or ECS88_0931 or ECS88_3507 or ECS88_4406 or ECS88_4536 or ECS88_4672 or ECS88_1493 or MetaCyc_GJWP_1497_MONOMER
   KEGG R01196

12. 2-oxoglutarate:ferredoxin oxidoreductase (decarboxylating) (MNXR3972_i), EC 1.2.7.3
   2 H(+) + CO(2) + 2 reduced ferredoxin + succinyl-CoA(5-) <-> CoA + 2 oxidized ferredoxin + 2-oxoglutarate  (intracellular)
   Genes: ECS88_0125 or ECS88_0751 or ECS88_0752 or ECS88_4534 or ECS88_4535 or ECS88_4536
   KEGG R01197

13. Isocitrate:NAD+ oxidoreductase (decarboxylating) (MNXR31728_i), EC 1.1.1.286, 1.1.1.41
   NAD(+) + isocitrate(3-) <-> NADH(2-) + CO(2) + 2-oxoglutarate  (intracellular)
   Genes: ECS88_1151
   KEGG R00709

14. GTP:oxaloacetate carboxy-lyase (adding GTP;phosphoenolpyruvate-forming) (MNXR55831_i), EC 4.1.1.32
   H(+) + oxaloacetate + GTP <-> CO(2) + GDP(2-) + phosphoenolpyruvate  (intracellular)
   Genes: ECS88_3790 or ECS88_4411
   KEGG R00431

15. ITP:oxaloacetate carboxy-lyase (adding ITP; phosphoenolpyruvate-forming) (MNXR57656_i), EC 4.1.1.32, 4.1.1.49
   H(+) + CO(2) + phosphoenolpyruvate + IDP <-> ITP(3-) + oxaloacetate  (intracellular)
   Genes: ECS88_3790 or ECS88_4411
   KEGG R00726

16. Succinate:CoA ligase (IDP-forming) (MNXR59181_i), EC 6.2.1.4
   H(+) + phosphate + IDP + succinyl-CoA(5-) <-> CoA + succinate(2-) + ITP(3-)  (intracellular)
   Genes: ECS88_0753 or ECS88_0754 or ECS88_4537 or ECS88_4538
   KEGG R00727

17. Succinate:CoA ligase (ADP-forming) (MNXR4958_i), EC 6.2.1.4, 6.2.1.5
   ADP + phosphate + succinyl-CoA(5-) <-> CoA + succinate(2-) + ATP  (intracellular)
   Genes: ECS88_0753 or ECS88_0754 or ECS88_4537 or ECS88_4538
   KEGG R00405

18. Succinate:CoA ligase (GDP-forming) (MNXR55927_i), EC 6.2.1.4
   H(+) + CoA + succinate(2-) + GTP <-> GDP(2-) + phosphate + succinyl-CoA(5-)  (intracellular)
   Genes: ECS88_0753 or ECS88_0754 or ECS88_4537 or ECS88_4538
   KEGG R00432

19. succinyl-CoA:enzyme N6-(dihydrolipoyl)lysine S-succinyltransferase (MNXR15076_i), EC 2.3.1.61
   dihydrolipoylprotein + succinyl-CoA(5-) <-> CoA + [Dihydrolipoyllysine-residue succinyltransferase] S-succinyldihydrolipoyllysine  (intracellular)
   Genes: ECS88_0752 or ECS88_4535 or ECS88_0125 or ECS88_0751 or ECS88_4534 or ECS88_4536
   KEGG R02570

20. Succinate:ubiquinone oxidoreductase (MNXR35686_i), EC 1.3.5.1
   succinate(2-) + Ubiquinone <-> Ubiquinol + fumarate(2-)  (intracellular)
   Genes: ECS88_0747 or ECS88_0748 or ECS88_0749 or ECS88_0750 or ECS88_4739 or ECS88_4740 or ECS88_4741 or ECS88_4742
   KEGG R02164

21. (S)-malate hydro-lyase (fumarate-forming) (MNXR2338_i), EC 4.2.1.2
   H2O + fumarate(2-) <-> (S)-malate  (intracellular)
   Genes: ECS88_1657 or ECS88_1658 or ECS88_4623 or MetaCyc_GJWP_1657_MONOMER or MetaCyc_GJWP_1658_MONOMER or MetaCyc_GJWP_4592_MONOMER
   KEGG R01082

22. (S)-malate:NAD+ oxidoreductase (MNXR3464_i), EC 1.1.1.299, 1.1.1.37, 1.1.1.38
   H(+) + NADH(2-) + oxaloacetate <-> NAD(+) + (S)-malate  (intracellular)
   Genes: ECS88_3612 or MetaCyc_GJWP_3602_MONOMER
   KEGG R00342

23. enzyme N6-(dihydrolipoyl)lysine:NAD+ oxidoreductase (MNXR60456_i), EC 1.8.1.4
   H(+) + NADH(2-) + Enzyme N6-(lipoyl)lysine <-> dihydrolipoylprotein + NAD(+)  (intracellular)
   Genes: ECS88_0125 or ECS88_4536 or ECS88_0751 or ECS88_0752 or ECS88_4534 or ECS88_4535 or ECS88_0123 or ECS88_0124
   KEGG R07618

24. Isocitrate:NADP+ oxidoreductase (MNXR35657_i), EC 1.1.1.42
   H(+) + oxalatosuccinate(3-) + NADPH <-> NADP(+) + isocitrate(3-)  (intracellular)
   Genes: ECS88_1151
   KEGG R01899

25. isocitrate hydro-lyase (cis-aconitate-forming) (MNXR30609_i), EC 4.2.1.3
   H2O + cis-aconitate(3-) <-> isocitrate(3-)  (intracellular)
   Genes: ECS88_0127 or ECS88_0788 or ECS88_1416
   KEGG R01900